A KEGG organism pathway
Organism: Alcaligenes sp. SDU_A2 (Prokaryotes > Bacteria > Betaproteobacteria > Alcaligenes)
The steps and any description are KEGG's general ones. This genome's genes are matched to them by orthology.
Only part of this genome's gene assignments is listed here.

Reactions:
* (2S,4S)-4-Hydroxy-2,3,4,5-tetrahydrodipicolinate => 2,3,4,5-Tetrahydrodipicolinate. 2,3,4,5-Tetrahydrodipicolinate + NAD+ + H2O <=> (2S,4S)-4-Hydroxy-2,3,4,5-tetrahydrodipicolinate + NADH + H+ (R04198, EC 1.17.1.8). Catalysed by 4-hydroxy-tetrahydrodipicolinate reductase: dapB (AADW57_05140).
* (2S,4S)-4-Hydroxy-2,3,4,5-tetrahydrodipicolinate => 2,3,4,5-Tetrahydrodipicolinate. 2,3,4,5-Tetrahydrodipicolinate + NADP+ + H2O <=> (2S,4S)-4-Hydroxy-2,3,4,5-tetrahydrodipicolinate + NADPH + H+ (R04199, EC 1.17.1.8). Catalysed by 4-hydroxy-tetrahydrodipicolinate reductase: dapB.
* 2,3,4,5-Tetrahydrodipicolinate => N-Succinyl-2-L-amino-6-oxoheptanedioate. Succinyl-CoA + 2,3,4,5-Tetrahydrodipicolinate + H2O <=> CoA + N-Succinyl-2-L-amino-6-oxoheptanedioate (R04365, EC 2.3.1.117). Catalysed by 2,3,4,5-tetrahydropyridine-2,6-dicarboxylate N-succinyltransferase: dapD (AADW57_10310).

This pathway is Lysine biosynthesis - Alcaligenes sp. SDU_A2.
KEGG pathway alcs00300
Class: Metabolism > Amino acid metabolism
